817.0 (lanl/friendlyNets): Pentose and glucuronate interconversions
Organism: Bacteroides fragilis
12 reactions and 12 genes.
The model file names no subsystems; reactions are grouped by the subsystem or pathway that their identifiers have in BiGG, VMH, KEGG or MetaCyc, so a group may be only a fragment of its pathway.

1. 5-Dehydro-4-deoxy-D-glucuronate ketol-isomerase, EC 5.3.1.17
   5-Dehydro-4-deoxy-D-glucuronate <-> 2,5-Diketo-3-deoxy-D-gluconate  (cytosol)
   Genes: WP_005783662.1

2. 2-Dehydro-3-deoxy-D-gluconate:NAD+ 5-oxidoreductase, EC 1.1.1.125, 1.1.1.127
   2-keto-3-deoxygluconate + NAD <-> NADH + H+ + 2,5-Diketo-3-deoxy-D-gluconate  (cytosol)
   Genes: WP_005783664.1

3. D-xylose aldose-ketose-isomerase, EC 5.3.1.5
   Xylose <-> D-Lyxulose  (cytosol)
   Genes: WP_005787643.1

4. ATP:D-xylulose 5-phosphotransferase, EC 2.7.1.17
   D-Lyxulose + ATP -> D-Xylulose5-phosphate + ADP + H+  (cytosol)
   Genes: WP_008768809.1

5. D-Galacturonate aldose-ketose-isomerase, EC 5.3.1.12
   D-Galacturonate <-> D-Tagaturonate  (cytosol)
   Genes: WP_005815898.1

6. D-Galacturonate aldose-ketose-isomerase, EC 5.3.1.12
   galacturonate <-> D-Tagaturonate  (cytosol)
   Genes: WP_005815898.1

7. D-Mannonate:NAD+ 5-oxidoreductase, EC 1.1.1.57
   D-Mannonate + NAD <-> D-Fructuronate + NADH + H+  (cytosol)
   Genes: WP_005783762.1

8. D-glucuronate aldose-ketose-isomerase, EC 5.3.1.12
   Glucuronate <-> D-Fructuronate  (cytosol)
   Genes: WP_005815898.1

9. L-Arabitol:NADP+ 1-oxidoreductase, EC 1.1.1.21
   L-Lyxitol + NADP <-> L-Arabinose + NADPH + H+  (cytosol)
   Genes: WP_224223162.1

10. D-mannonate hydro-lyase, EC 4.2.1.8
   D-Mannonate -> H2O + 2-keto-3-deoxygluconate  (cytosol)
   Genes: WP_005801936.1

11. UTP:alpha-D-glucose-1-phosphate uridylyltransferase, EC 2.7.7.9
   UTP + Glucose-1-phosphate -> PPi + UDP-glucose  (cytosol)

12. UDP-glucose:NAD+ 6-oxidoreductase, EC 1.1.1.22
   UDP-glucose + H2O + 2 NAD <-> UDPglucuronate + 2 NADH + 3 H+  (cytosol)
   Genes: WP_005801159.1 or WP_234080128.1 or WP_005803528.1 or WP_008769440.1

Genes: WP_005801159.1, WP_234080128.1, WP_005803528.1, WP_008769440.1, WP_008768809.1, WP_005783662.1, WP_005787643.1, WP_005783664.1, WP_005815898.1, WP_005783762.1, WP_224223162.1, WP_005801936.1